One subsystem of Lactobacillus fermentum strain 103 (Tjmoutinho/Lactobacillus), a genome-scale metabolic model of Limosilactobacillus fermentum: 4 reactions and 7 genes.
The model file names no subsystems; reactions are grouped by the subsystem or pathway that their identifiers have in BiGG, VMH, KEGG or MetaCyc, so a group may be only a fragment of its pathway.

- H2O + Cys-Gly <-> Glycine + L-Cysteine in the cytosol. L-cysteinylglycine dipeptidase (EC 3.4.11.1, 3.4.11.2, 3.4.11.23), encoded by 1613_._167_._peg_._372 or 1613_._167_._peg_._1547.
- ATP + L-Glutamate + L-Cysteine -> ADP + Phosphate + H+ + gamma-Glutamylcysteine in the cytosol. L-Glutamate:L-cysteine gamma-ligase (ADP-forming) (EC 6.3.2.2), encoded by 1613_._167_._peg_._380 or 1613_._167_._peg_._819 or 1613_._167_._peg_._897 or 1613_._167_._peg_._93.
- L-Glutamate + Cys-Gly -> H2O + GSH in the cytosol. glutathione gamma-glutamylaminopeptidase (EC 2.3.2.2, 3.4.19.13), no gene assigned.
- 2 GSH + H2S2O3 <-> H+ + Sulfite + Oxidized glutathione + H2S in the cytosol. Thiosulfate:thiol sulfurtransferase (EC 2.8.1.3), encoded by 1613_._167_._peg_._736.

Subsystem: Glutathione metabolism